Nostoc-punctiforme (paromita98/RECONSTRUCTION-OF-GENOME-SCALE-METABOLIC-MODEL): L-Ndelta-acetylornithine biosynthesis
Organism: Nostoc punctiforme
9 reactions and 5 genes.

reaction | equation | compartment | EC | gene rule | PMID
L-Arginine amidinohydrolase | H2O + L-Arginine -> Urea + Ornithine | cytosol | 3.5.3.1 | - | -
L-Ornithine:2-oxo-acid aminotransferase | 2-Oxoglutarate + Ornithine <-> L-Glutamate + L-Glutamate5-semialdehyde | cytosol | 2.6.1.13 | - | -
ATP:L-glutamate 5-phosphotransferase | ATP + L-Glutamate <-> ADP + L-Glutamyl 5-phosphate | cytosol | 2.7.2.11 | NC_010628_1_412927_414012 | -
L-glutamate-5-semialdehyde:NADP+ 5-oxidoreductase (phosphorylating) | H+ + NADPH + L-Glutamyl 5-phosphate -> Phosphate + NADP + L-Glutamate5-semialdehyde | cytosol | 1.2.1.41 | NC_010628_1_352555_351392 or NC_010628_1_7987664_7986456 | -
L-glutamate 5-semialdehyde dehydratase (spontaneous) | L-Glutamate5-semialdehyde -> H2O + H+ + 1-Pyrroline-5-carboxylate | cytosol | - | - | -
L-ornithine:2-oxoglutarate aminotransferase | 2-Oxoglutarate + Ornithine -> H2O + H+ + L-Glutamate + 3,4-Dihydro-2H-Pyrrole-2-carboxylate | cytosol | 2.6.1.13 | - | -
(S)-4-Amino-5-oxopentanoate:NADP+ 5-oxidoreductase | NADPH + L-Glutamyl 1-phosphate -> Phosphate + NADP + L-Glutamate1-semialdehyde | cytosol | 1.2.1.41 | NC_010628_1_352555_351392 or NC_010628_1_7987664_7986456 | -
L-erythro-4-Hydroxyglutamate:NAD+ oxidoreductase | 2 H+ + NADH + 4-Hydroxy-L-glutamate <-> H2O + NAD + L-4-Hydroxyglutamatesemialdehyde | cytosol | 1.2.1.88, 1.5.1.12 | NC_010628_1_1438451_1439875 or NC_010628_1_6551287_6552795 | -
proline oxidase | L-Proline + Ubiquinone-8 -> H+ + 1-Pyrroline-5-carboxylate + Ubiquinol-8 | cytosol | 1.5.1.2 | - | -